One subsystem of Clostridium bifermentans ATCC 19299 (qBioTurin/EpiCell_CDifficile), a genome-scale metabolic model of Paraclostridium bifermentans ATCC 19299: 5 reactions and 6 genes.

- crotonoyl-CoA(4-) + H+ + NADH ⇌ Butanoyl-CoA + NAD+ in the cytosol. acyl-CoA dehydrogenase (butanoyl-CoA) (EC 1.3.1.44, 1.3.1.9, 1.3.99.2), encoded by g.208271.CDS.2732.
- Butanoyl-CoA + phosphate ⇌ Butanoyl phosphate + CoA in the cytosol. Phosphate butyryltransferase (EC 2.3.1.19), encoded by g.208271.CDS.71 or g.208271.CDS.477.
- ATP + butyrate ⇌ ADP + Butanoyl phosphate in the cytosol. Butyrate kinase, reversible (EC 2.7.2.7), encoded by g.208271.CDS.711 or g.208271.CDS.1553.
- R R 2 3 Butanediol + NAD+ ⇌ (R)-Acetoin + H+ + NADH in the cytosol. R R butanediol dehydrogenase (EC 1.1.1.4), encoded by g.208271.CDS.1140.
- (S,S)-2,3-Butanediol + NAD+ ⇌ (S)-Acetoin + H+ + NADH in the cytosol. (S,S)-Butane-2,3-diol:NAD+ oxidoreductase, encoded by g.208271.CDS.1140.

Genes: g.208271.CDS.2732, g.208271.CDS.1140, g.208271.CDS.711, g.208271.CDS.1553, g.208271.CDS.71, g.208271.CDS.477

Subsystem: Butanoate metabolism